1507806.50 (emmamglass/PATHGENN): Limonene and pinene degradation
Organism: Campylobacter fetus subsp. testudinum
5 reactions and 2 genes.
The model file names no subsystems; reactions are grouped by the subsystem or pathway that their identifiers have in BiGG, VMH, KEGG or MetaCyc, so a group may be only a fragment of its pathway.
Gene identifiers with a prefix, such as mes:Meso_3721, appear to be sequence matches in KEGG and can belong to other species.

reaction | equation | compartment | EC | gene rule | PMID
Perillyl-alcohol:NAD+ oxidoreductase | Perillyl alcohol + NAD <=> Perillaldehyde + NADH + H+ | cytosol | 1.1.1.144 | ag:AAC25032 | -
limonene,NADPH:oxygen oxidoreductase | (+)-Limonene + NADPH + O2 + H+ => Limonene oxide + H2O + NADP | cytosol | 1.14.13.107 | mes:Meso_3721 | -
(S)-limonene,NADH:oxygen oxidoreductase | NADH + O2 + H+ + Limonene => (4S)-Limonene-1,2-epoxide + H2O + NAD | cytosol | 1.14.13.107 | mes:Meso_3721 | -
Limonene 1,2-Monooxygenase | NADH + O2 + H+ + (+)-Limonene => H2O + NAD + Limonene oxide | cytosol | 1.14.13.107 | mes:Meso_3721 | -
(S)-limonene,NADPH:oxygen oxidoreductase | NADPH + O2 + H+ + Limonene => H2O + NADP + (4S)-Limonene-1,2-epoxide | cytosol | 1.14.13.107 | mes:Meso_3721 | -